Galactose metabolism in Streptococcus pneumoniae R6
Subsystem of Streptococcus pneumoniae R6 (ModelSEED/ProjectNotebooks), a genome-scale metabolic model of Streptococcus pneumoniae R6. It holds 13 reactions and 17 genes.
The model file names no subsystems; reactions are grouped by the subsystem or pathway that their identifiers have in BiGG, VMH, KEGG or MetaCyc, so a group may be only a fragment of its pathway.

1. rxn03838, EC 3.2.1.22
   H2O + Manninotriose ⇌ Melibiose + Galactose  (cytosol)
   Genes: peg_1711

2. a-galactosidase (stachyose), EC 3.2.1.22
   H2O + Stachyose ⇌ Galactose + Melitose  (cytosol)
   Genes: peg_1711

3. Raffinose galactohydrolase, EC 3.2.1.22
   H2O + Melitose ⇌ Galactose + Sucrose  (cytosol)
   Genes: peg_1711

4. alpha-D-Glucoside glucohydrolase, EC 3.2.1.22
   Melibiose + H2O ⇌ Galactose + D-Glucose  (cytosol)
   Genes: peg_1711

5. ATP:D-galactose 1-phosphotransferase, EC 2.7.1.6
   Galactose + ATP ⇌ D-Galactose 1-phosphate + ADP  (cytosol)
   Genes: peg_1666

6. UTP:alpha-D-hexose-1-phosphate uridylyltransferase, EC 2.7.7.10
   D-Galactose 1-phosphate + UTP ⇌ UDP-galactose + PPi  (cytosol)
   Genes: peg_1646 or peg_1665

7. UDP-D-galactopyranose furanomutase, EC 5.4.99.9
   UDP-galactose ⇌ UDP-D-galacto-1,4-furanose  (cytosol)
   Genes: peg_319

8. UDPglucose 4-epimerase, EC 5.1.3.2
   UDP-glucose ⇌ UDP-galactose  (cytosol)
   Genes: peg_1681 or peg_1459 or peg_1645

9. Raffinose fructohydrolase, EC 3.2.1.26
   H2O + Melitose ⇌ Melibiose + D-Fructose  (cytosol)
   Genes: peg_1566

10. Lactose 6-phosphate 6-phosphogalactohydrolase, EC 3.2.1.85
   H2O + Lactose-6-phosphate ⇌ beta-D-Glucose + 6-Phospho-D-galactose  (cytosol)
   Genes: peg_1068 or peg_424

11. D-Galactose 6-phosphate ketol-isomerase, EC 5.3.1.26
   6-Phospho-D-galactose ⇌ D-Tagatose 6-phosphate  (cytosol)
   Genes: peg_1075 and peg_1074

12. ATP:D-tagatose-6-phosphate 1-phosphotransferase, EC 2.7.1.11, 2.7.1.144, 2.7.1.56
   D-Tagatose 6-phosphate + ATP ⇌ D-Tagatose 1,6-biphosphate + ADP  (cytosol)
   Genes: peg_779 or peg_1073 or peg_796

13. D-Tagatose 1,6-bisphosphate triosephosphate lyase, EC 4.1.2.40
   D-Tagatose 1,6-biphosphate ⇌ Glycerone-phosphate + Glyceraldehyde3-phosphate  (cytosol)
   Genes: peg_1072

Genes: peg_1072, peg_1711, peg_1068, peg_424, peg_1646, peg_1665, peg_319, peg_779, peg_1073, peg_796, peg_1075, peg_1074, peg_1666, peg_1681, peg_1459, peg_1645, peg_1566